EMBL GEMs Nevskia ramosa DSM 11499: Aromatic Compounds Degradation, B Ketoadipate pathway
Organism: Nevskia ramosa DSM 11499
7 reactions and 9 genes.
The model file names no subsystems; reactions are grouped by the subsystem or pathway that their identifiers have in BiGG, VMH, KEGG or MetaCyc, so a group may be only a fragment of its pathway.

- H+ + NADH + O2 + Benzoate → NAD+ + Cis-1,2-Dihydroxycyclohexa-3,5-diene-1-carboxylate in the cytosol. Benzoate 1,2-dioxygenase (EC 1.14.12.10), encoded by WP_022976488.1 and WP_051144303.1 and WP_084711274.1.
- NAD+ + Cis-1,2-Dihydroxycyclohexa-3,5-diene-1-carboxylate → CO2 + NADH + Catechol in the cytosol. 1,2-dihydrodihydroxybenzoate dehydrogenase (EC 1.3.1.25), encoded by WP_022974930.1.
- H2O + 5-Oxo-4,5-dihydrofuran-2-acetate → H+ + 3-Oxoadipate in the cytosol. 3-oxoadipate enol-lactone hydrolase (EC 3.1.1.24), encoded by WP_022976252.1 or WP_084711434.1.
- H2O + NAD+ + Vanillin → 2 H+ + NADH + Vanillate in the cytosol. VanillinNAD oxidoreductase (EC 1.2.1.67), encoded by WP_022978284.1.
- H+ + NADH + O2 + Vanillate → Formaldehyde + H2O + NAD+ + 3,4-Dihydroxybenzoate in the cytosol. Vanillateoxygen oxidoreductase  demethylating (EC 1.14.13.82), encoded by WP_022976476.1 and WP_028475326.1.
- O2 + 3,4-Dihydroxybenzoate → 2 H+ + Cis,cis-Butadiene-1,2,4-tricarboxylate in the cytosol. Protocatechuate 3 4 dioxygenase (EC 1.13.11.3), no gene assigned.
- H+ + Cis,cis-Butadiene-1,2,4-tricarboxylate → 4-Carboxymuconolactone in the cytosol. MUCCY kt (EC 5.5.1.2), no gene assigned.